One subsystem of EMBL GEMs Dialister micraerophilus DSM 19965, a genome-scale metabolic model of Dialister micraerophilus DSM 19965: 4 reactions and 3 genes.
The model file names no subsystems; reactions are grouped by the subsystem or pathway that their identifiers have in BiGG, VMH, KEGG or MetaCyc, so a group may be only a fragment of its pathway.

1. Malic enzyme (NAD), EC 1.1.1.39
   L-Malate + NAD+ => CO2 + NADH + Pyruvate  (cytosol)
   Genes: P6922_RS00465 [WP_035062539_1]

2. Malic enzyme (NADP), EC 1.1.1.40
   L-Malate + NADP+ => CO2 + NADPH + Pyruvate  (cytosol)
   Genes: P6922_RS00465 [WP_035062539_1]

3. Inorganic diphosphatase, EC 3.6.1.1
   H2O + Diphosphate => H+ + 2 Phosphate  (cytosol)
   Genes: WP_007555458.1 or WP_007556504.1

4. Inorganic triphosphatase, EC 3.6.1.25
   H2O + Inorganic triphosphate => H+ + Phosphate + Diphosphate  (cytosol)
   Genes: WP_007556504.1

Genes: P6922_RS00465, WP_007555458.1, WP_007556504.1

Subsystem: Anaplerotic Reactions